One subsystem of Roseibacterium-elongatum (paromita98/RECONSTRUCTION-OF-GENOME-SCALE-METABOLIC-MODEL), a genome-scale metabolic model of Roseicyclus elongatus: 9 reactions and 6 genes.

reaction | equation | compartment | EC | gene rule | PMID
L-Arginine amidinohydrolase | H2O + L-Arginine → Urea + Ornithine | cytosol | 3.5.3.1 | - | -
L-Ornithine:2-oxo-acid aminotransferase | 2-Oxoglutarate + Ornithine ⇌ L-Glutamate + L-Glutamate5-semialdehyde | cytosol | 2.6.1.13 | - | -
ATP:L-glutamate 5-phosphotransferase | ATP + L-Glutamate ⇌ ADP + L-Glutamyl 5-phosphate | cytosol | 2.7.2.11 | NZ_CP004372_1_2789274_2790368 | -
L-glutamate-5-semialdehyde:NADP+ 5-oxidoreductase (phosphorylating) | H+ + NADPH + L-Glutamyl 5-phosphate → Phosphate + NADP + L-Glutamate5-semialdehyde | cytosol | 1.2.1.41 | NZ_CP004372_1_2790433_2791698 | -
L-glutamate 5-semialdehyde dehydratase (spontaneous) | L-Glutamate5-semialdehyde → H2O + H+ + 1-Pyrroline-5-carboxylate | cytosol | - | - | -
L-ornithine:2-oxoglutarate aminotransferase | 2-Oxoglutarate + Ornithine → H2O + H+ + L-Glutamate + 3,4-Dihydro-2H-Pyrrole-2-carboxylate | cytosol | 2.6.1.13 | - | -
(S)-4-Amino-5-oxopentanoate:NADP+ 5-oxidoreductase | NADPH + L-Glutamyl 1-phosphate → Phosphate + NADP + L-Glutamate1-semialdehyde | cytosol | 1.2.1.41 | NZ_CP004372_1_2790433_2791698 | -
L-erythro-4-Hydroxyglutamate:NAD+ oxidoreductase | 2 H+ + NADH + 4-Hydroxy-L-glutamate ⇌ H2O + NAD + L-4-Hydroxyglutamatesemialdehyde | cytosol | 1.5.5.2 | NZ_CP004372_1_2198498_2197077 or NZ_CP004372_1_2948717_2951722 or NZ_CP004372_1_3537424_3536006 or NZ_CP004372_1_776110_774680 | -
proline oxidase | L-Proline + Ubiquinone-8 → H+ + 1-Pyrroline-5-carboxylate + Ubiquinol-8 | cytosol | 1.5.5.2 | NZ_CP004372_1_2948717_2951722 | -

Genes: NZ_CP004372_1_2789274_2790368, NZ_CP004372_1_2790433_2791698, NZ_CP004372_1_2198498_2197077, NZ_CP004372_1_2948717_2951722, NZ_CP004372_1_3537424_3536006, NZ_CP004372_1_776110_774680

Subsystem: L-Ndelta-acetylornithine biosynthesis